Zeatin biosynthesis in Pseudomonas aeruginosa
Subsystem of Pseudomonas_aeruginosa_BLD16_1_SEED_model (liaochen1988/Source_code_for_Pseudomonas_Metabolomics_Paper), a genome-scale metabolic model of Pseudomonas aeruginosa. It holds 3 reactions and 2 genes.
The model file names no subsystems; reactions are grouped by the subsystem or pathway that their identifiers have in BiGG, VMH, KEGG or MetaCyc, so a group may be only a fragment of its pathway.

1. UDP-D-xylose:zeatin O-beta-D-xylosyltransferase (rxn01528_c0), EC 2.4.2.40
   UDP-xylose + Zeatin <=> UDP + O-beta-D-Xyloxylzeatin  (cytosol_0)
   Genes: fig|287.6642.peg.2143

2. 2-Isopentenyl-diphosphate:ATP delta2-isopentenyltransferase (rxn07841_c0), EC 2.5.1.-, 2.5.1.112
   ATP + DMAPP <=> PPi + H+ + Isopentenyl-ATP  (cytosol_0)
   Genes: fig|287.6642.peg.5657

3. 2-Isopentenyl-diphosphate:ADP delta2-isopentenyltransferase (rxn07842_c0), EC 2.5.1.-, 2.5.1.112
   ADP + DMAPP <=> PPi + H+ + Isopentenyl-ADP  (cytosol_0)
   Genes: fig|287.6642.peg.5657

Genes: fig|287.6642.peg.2143, fig|287.6642.peg.5657